One subsystem of GCA_000018045.1 (dienerlab/2026_strain_course), a genome-scale metabolic model of an organism or community that the file does not name: 5 reactions and 1 gene.

reaction | equation | compartment | EC | gene rule | PMID
S-Adenosyl-L-methionine:unsaturated-phospholipid methyltransferase (cyclizing) | S-Adenosyl-L-methionine + Phospholipid olefinic fatty acid -> H+ + S-Adenosyl-homocysteine + Phospholipid cyclopropane fatty acid | cytosol | 2.1.1.79 | CP000822_1_1395 | -
cyclopropane fatty acid synthase (Phosphatidylethanolamine, n-C16:0) | 2 S-Adenosyl-L-methionine + phosphatidylethanolamine dihexadec-9enoyl -> 3 H+ + 2 S-Adenosyl-homocysteine + cyclopropane phosphatidylethanolamine dihexadec-9,10-cyclo-anoyl | cytosol | 2.1.1.79 | CP000822_1_1395 | -
cyclopropane fatty acid synthase (Phosphatidylglycerol, n-C16:0) | 2 S-Adenosyl-L-methionine + Phosphatidylglycerol dihexadec-9-enoyl -> 2 H+ + 2 S-Adenosyl-homocysteine + cyclopropane phosphatidylglycerol dihexadec-9,10-cyclo-anoyl | cytosol | 2.1.1.79 | CP000822_1_1395 | -
cyclopropane fatty acid synthase (Phosphatidylethanolamine, n-C18:0) | 2 S-Adenosyl-L-methionine + phosphatidylethanolamine dioctadec-11-enoyl -> 3 H+ + 2 S-Adenosyl-homocysteine + cyclopropane phosphatidylethanolamine dioctadec-11,12-cyclo-anoyl | cytosol | 2.1.1.79 | CP000822_1_1395 | -
cyclopropane fatty acid synthase (Phosphatidylglycerol, n-C18:0) | 2 S-Adenosyl-L-methionine + Phosphatidylglycerol dioctadec-11-enoyl -> 2 H+ + 2 S-Adenosyl-homocysteine + cyclopropane phosphatidylglycerol dioctadec-11,12-cyclo-anoyl | cytosol | 2.1.1.79 | CP000822_1_1395 | -

Subsystem: cyclopropane fatty acid (CFA) biosynthesis